Skeletal Muscle ['T3(81448)'] (ACabbia/tissueModels-distance): Taurine and hypotaurine metabolism
Organism: an organism or community that the file does not name
5 reactions and 5 genes.
The model file names no subsystems; reactions are grouped by the subsystem or pathway that their identifiers have in BiGG, VMH, KEGG or MetaCyc, so a group may be only a fragment of its pathway.

- L-cysteine + dioxygen → 3-sulfino-L-alanine(1-) + 2 H+ in the cytoplasm. cysteine oxidase (EC 1.13.11.20), encoded by HGNC:1795.
- 3-sulfino-L-alanine(1-) + 2 H+ → CO2 + hypotaurine in the cytoplasm. 3-Sulfino-L-alanine carboxy-lyase (EC 4.1.1.29), encoded by HGNC:18966 or HGNC:4092 or HGNC:4093.
- H2O + hypotaurine + NAD(1-) ⇌ H+ + NADH(2-) + taurine in the cytoplasm. hypotaurine:NAD+ oxidoreductase Taurine and hypotaurine metabolism EC:1.8.1.3, no gene assigned.
- sodium(1+) [cytoplasm] + taurine [cytoplasm] ⇌ sodium(1+) [peroxisome] + taurine [peroxisome]. taurine transport (sodium symport) (cytosol to peroxisome), encoded by HGNC:11052.
- 2 3-sulfino-L-alanine(1-) + 2 H+ + dioxygen → 2 L-cysteate(1-) in the cytoplasm. cysteinesulfinic acid oxidase, no gene assigned.

Genes: HGNC:18966, HGNC:4092, HGNC:4093, HGNC:1795, HGNC:11052